One subsystem of AGORA2 Streptococcus agalactiae GB00909, a genome-scale metabolic model of Streptococcus agalactiae GB00909, version 2.01: 3 reactions and 9 genes.

1. 3, 4-Dihydroxyphenylethyleneglycol:NAD+ Oxidoreductase, EC 1.1.1.1
   3,4-Dihydroxymandelaldehyde + H+ + NADH ⇌ 3,4-Dihydroxyphenylethyleneglycol + NAD+  (cytosol)
   Genes: SAG0355_RS116445 or SAG0355_RS116440 or QOR44_RS07990 [WP_001200719.1]
   Rhea 31150; KEGG R04880; MetaNetX MNXR94833

2. ATP:[protein]-L-tyrosine O-phosphotransferase (receptor-type)
   ATP + H+ + Protein tyrosine ⇌ Protein Tyrosine Phosphate + ADP  (cytosol)
   Genes: WP_000728124.1 or WP_000162286.1 or WP_001215135.1 or WP_000884290.1

3. Tyrosine Transaminase, EC 2.6.1.1, 2.6.1.5, 2.6.1.57, 2.6.1.9
   2-Oxoglutarate + L-tyrosine ⇌ 3-(4-hydroxyphenyl)pyruvate + L-glutamate  (cytosol)
   Genes: 1154946.3.843_21.peg or 1154946.3.937_18.peg
   KEGG R00734; MetaNetX MNXR105000

Genes: SAG0355_RS116445, SAG0355_RS116440, QOR44_RS07990, WP_000728124.1, WP_000162286.1, WP_001215135.1, WP_000884290.1, 1154946.3.843_21.peg, 1154946.3.937_18.peg

Subsystem: Tyrosine metabolism